Histidine metabolism - Klebsiella sp. PCX
KEGG pathway klx00340
Organism: Klebsiella sp. PCX (Prokaryotes > Bacteria > Enterobacteria > Klebsiella)
The steps and any description are KEGG's general ones. This genome's genes are matched to them by orthology.
Only part of this genome's gene assignments is listed here.
Class: Metabolism > Amino acid metabolism

[Histidine biosynthesis, PRPP => histidine (module M00026, complete in this genome)]
1. 5-Phospho-alpha-D-ribose 1-diphosphate <=> 1-(5-Phospho-D-ribosyl)-ATP. 1-(5-Phospho-D-ribosyl)-ATP + Diphosphate <=> ATP + 5-Phospho-alpha-D-ribose 1-diphosphate (R01071, EC 2.4.2.17). Catalysed by ATP phosphoribosyltransferase: hisG (GQR96_16305).
2. 1-(5-Phospho-D-ribosyl)-ATP => Phosphoribosyl-AMP. 1-(5-Phospho-D-ribosyl)-ATP + H2O <=> Phosphoribosyl-AMP + Diphosphate (R04035, EC 3.6.1.31). Catalysed by phosphoribosyl-AMP cyclohydrolase / phosphoribosyl-ATP pyrophosphohydrolase: hisIE (GQR96_16340).
3. Phosphoribosyl-AMP => 5-(5-Phospho-D-ribosylaminoformimino)-1-(5-phosphoribosyl)-imidazole-4-carboxamide. Phosphoribosyl-AMP + H2O <=> 5-(5-Phospho-D-ribosylaminoformimino)-1-(5-phosphoribosyl)-imidazole-4-carboxamide (R04037, EC 3.5.4.19). Catalysed by phosphoribosyl-AMP cyclohydrolase / phosphoribosyl-ATP pyrophosphohydrolase: hisIE.
4. 5-(5-Phospho-D-ribosylaminoformimino)-1-(5-phosphoribosyl)-imidazole-4-carboxamide => N-(5'-Phospho-D-1'-ribulosylformimino)-5-amino-1-(5''-phospho-D-ribosyl)-4-imidazolecarboxamide. Reaction R04640.
5. N-(5'-Phospho-D-1'-ribulosylformimino)-5-amino-1-(5''-phospho-D-ribosyl)-4-imidazolecarboxamide => D-erythro-1-(Imidazol-4-yl)glycerol 3-phosphate. N-(5'-Phospho-D-1'-ribulosylformimino)-5-amino-1-(5''-phospho-D-ribosyl)-4-imidazolecarboxamide + L-Glutamine <=> D-erythro-1-(Imidazol-4-yl)glycerol 3-phosphate + 1-(5'-Phosphoribosyl)-5-amino-4-imidazolecarboxamide + L-Glutamate (R04558, EC 4.3.2.10). Catalysed by imidazole glycerol-phosphate synthase subunit HisF: hisF (GQR96_16335); imidazole glycerol-phosphate synthase subunit HisH: hisH (GQR96_16325).
6. D-erythro-1-(Imidazol-4-yl)glycerol 3-phosphate => 3-(Imidazol-4-yl)-2-oxopropyl phosphate. D-erythro-1-(Imidazol-4-yl)glycerol 3-phosphate <=> 3-(Imidazol-4-yl)-2-oxopropyl phosphate + H2O (R03457, EC 4.2.1.19). Catalysed by imidazoleglycerol-phosphate dehydratase / histidinol-phosphatase: hisB (GQR96_16320).
7. 3-(Imidazol-4-yl)-2-oxopropyl phosphate <=> L-Histidinol phosphate. L-Histidinol phosphate + 2-Oxoglutarate <=> 3-(Imidazol-4-yl)-2-oxopropyl phosphate + L-Glutamate (R03243, EC 2.6.1.9). Catalysed by histidinol-phosphate aminotransferase: hisC (GQR96_16315).
8. L-Histidinol phosphate => L-Histidinol. L-Histidinol phosphate + H2O <=> L-Histidinol + Orthophosphate (R03013, EC 3.1.3.15). Catalysed by imidazoleglycerol-phosphate dehydratase / histidinol-phosphatase: hisB.
9. L-Histidinol => L-Histidinal. L-Histidinol + NAD+ <=> L-Histidinal + NADH + H+ (R03012, EC 1.1.1.23). Catalysed by histidinol dehydrogenase: hisD (GQR96_16310).
10. L-Histidinal => L-Histidine. L-Histidinal + H2O + NAD+ <=> L-Histidine + NADH + H+ (R01163, EC 1.1.1.23). Catalysed by histidinol dehydrogenase: hisD.

[Histidine degradation, histidine => N-formiminoglutamate => glutamate (module M00045, complete in this genome)]
1. L-Histidine => Urocanate. Reaction R01168.
2. Urocanate => 4-Imidazolone-5-propanoate. 4-Imidazolone-5-propanoate <=> Urocanate + H2O (R02914, EC 4.2.1.49). Catalysed by urocanate hydratase: hutU (GQR96_07640).
3. 4-Imidazolone-5-propanoate => N-Formimino-L-glutamate. 4-Imidazolone-5-propanoate + H2O <=> N-Formimino-L-glutamate (R02288, EC 3.5.2.7). Catalysed by imidazolonepropionase: hutI (GQR96_07625).
4. N-Formimino-L-glutamate => N-Formyl-L-glutamate. Reaction R02286.
5. N-Formyl-L-glutamate => L-Glutamate. Reaction R00525.
- Alternative to steps 4-5: N-Formimino-L-glutamate => L-Glutamate. N-Formimino-L-glutamate + H2O <=> L-Glutamate + Formamide (R02285, EC 3.5.3.8). Catalysed by formiminoglutamase: hutG (GQR96_07630).

[Further reactions]
- L-Glutamate + L-Cysteine => gamma-L-Glutamyl-L-cysteine. ATP + L-Glutamate + L-Cysteine <=> ADP + Orthophosphate + gamma-L-Glutamyl-L-cysteine (R00894, EC 6.3.2.2). Catalysed by glutamate---cysteine ligase: gshA (GQR96_18940).

[Modules complete in this genome]
- Histidine biosynthesis, PRPP => histidine (M00026)
- Histidine degradation, histidine => N-formiminoglutamate => glutamate (M00045)
